One subsystem of GCA_013393365.1 (dienerlab/2026_strain_course), a genome-scale metabolic model of an organism or community that the file does not name: 15 reactions and 5 genes.

- Homocysteine + 5-Methyltetrahydrofolate → L-Methionine + Tetrahydrofolate in the cytosol. 5-Methyltetrahydrofolate:L-homocysteine S-methyltransferase (EC 2.1.1.13), encoded by AP022321_1_1881.
- NAD + Tetrahydrofolate ⇌ H+ + NADH + Dihydrofolate in the cytosol. 5,6,7,8-Tetrahydrofolate:NAD+ oxidoreductase (EC 1.5.1.3), encoded by AP022321_1_1347.
- NADP + Tetrahydrofolate ⇌ H+ + NADPH + Dihydrofolate in the cytosol. 5,6,7,8-Tetrahydrofolate:NADP+ oxidoreductase (EC 1.5.1.3), encoded by AP022321_1_1347.
- NAD + Dihydrofolate ⇌ H+ + NADH + Folate in the cytosol. Dihydrofolate:NAD+ oxidoreductase (EC 1.5.1.3), encoded by AP022321_1_1347.
- H+ + NADPH + Folate → NADP + Dihydrofolate in the cytosol. Dihydrofolate:NADP+ oxidoreductase (EC 1.5.1.3), encoded by AP022321_1_1347.
- 2 H+ + 2 NADPH + Folate → 2 NADP + Tetrahydrofolate in the cytosol. 5,6,7,8-tetrahydrofolate:NADP+ oxidoreductase (EC 1.5.1.3), encoded by AP022321_1_1347.
- H2O + Glycine + 5-10-Methylenetetrahydrofolate ⇌ L-Serine + Tetrahydrofolate in the cytosol. 5,10-Methylenetetrahydrofolate:glycine hydroxymethyltransferase (EC 2.1.2.1), encoded by AP022321_1_731.
- L-Serine + H4MPT → H2O + Glycine + 5,10-Methylenetetrahydromethanopterin in the cytosol. 5,10-methylenetetrahydromethanopterin:glycine hydroxymethyltransferase (EC 2.1.2.1), encoded by AP022321_1_731. Closed in the default model.
- NAD + Glycine + Tetrahydrofolate → CO2 + NH3 + NADH + 5-10-Methylenetetrahydrofolate in the cytosol. glycine synthase (EC 1.8.1.4), no gene assigned.
- NADP + 5-10-Methylenetetrahydrofolate ⇌ NADPH + 5-10-Methenyltetrahydrofolate in the cytosol. 5,10-methylenetetrahydrofolate:NADP+ oxidoreductase (EC 1.5.1.5), encoded by AP022321_1_1477.
- H2O + 5-10-Methenyltetrahydrofolate ⇌ H+ + 10-Formyltetrahydrofolate in the cytosol. 5,10-Methenyltetrahydrofolate 5-hydrolase(decyclizing) (EC 3.5.4.9), encoded by AP022321_1_1477.
- 5-10-Methylenetetrahydrofolate + dUMP → Dihydrofolate + dTMP in the cytosol. 5,10-Methylenetetrahydrofolate:dUMP C-methyltransferase (EC 2.1.1.45), encoded by AP022321_1_1348.
- 5-10-Methylenetetrahydrofolate + dUMP + FMNH2 ⇌ H+ + FMN + Tetrahydrofolate + dTMP in the cytosol. TMDSf (EC 2.1.1.45), encoded by AP022321_1_1348.
- 2 H+ + 2 NADH + Folate → 2 NAD + Tetrahydrofolate in the cytosol. 5,6,7,8-Tetrahydrofolate:NAD+ oxidoreductase (EC 1.5.1.3), encoded by AP022321_1_1347.
- 5-Methyltetrahydropteroyltri-L-glutamate + Selenohomocysteine ⇌ Tetrahydropteroyltri-L-glutamate + Selenomethionine in the cytosol. 5-methyltetrahydropteroyltri-L-glutamate:L-selenohomocysteine Se-methyltransferase (EC 2.1.1.13), encoded by AP022321_1_1881.

Subsystem: N10-formyl-tetrahydrofolate biosynthesis